Cardiolipin Biosynthesis CL(a-13:0/14:0/i-18:0/a-21:0) (SMP0230839)

Organism: Homo sapiens
Category: Metabolite Pathway / Metabolic

Description
Cardiolipin (CL) is an important component of the inner mitochondrial membrane where it constitutes about 20% of the total lipid composition. It is essential for the optimal function of numerous enzymes that are involved in mitochondrial energy metabolism (Wikipedia). Cardiolipin biosynthesis occurs mainly in the mitochondria, but there also exists an alternative synthesis route for CDP-diacylglycerol that takes place in the endoplasmic reticulum. This second route may supplement this pathway. All membrane-localized enzymes are coloured dark green in the image. First, dihydroxyacetone phosphate (or glycerone phosphate) from glycolysis is used by the cytosolic enzyme glycerol-3-phosphate dehydrogenase [NAD(+)] to synthesize sn-glycerol 3-phosphate. Second, the mitochondrial outer membrane enzyme glycerol-3-phosphate acyltransferase esterifies an acyl-group to the sn-1 position of sn-glycerol 3-phosphate to form 1-acyl-sn-glycerol 3-phosphate (lysophosphatidic acid or LPA). Third, the enzyme 1-acyl-sn-glycerol-3-phosphate acyltransferase converts LPA into phosphatidic acid (PA or 1,2-diacyl-sn-glycerol 3-phosphate) by esterifying an acyl-group to the sn-2 position of the glycerol backbone. PA is then transferred to the inner mitochondrial membrane to continue cardiolipin synthesis. Fourth, magnesium-dependent phosphatidate cytidylyltransferase catalyzes the conversion of PA into CDP-diacylglycerol. Fifth, CDP-diacylglycerol--glycerol-3-phosphate 3-phosphatidyltransferase synthesizes phosphatidylglycerophosphate (PGP). Sixth, phosphatidylglycerophosphatase and protein-tyrosine phosphatase dephosphorylates PGP to form phosphatidylglycerol (PG). Last, cardiolipin synthase catalyzes the synthesis of cardiolipin by transferring a phosphatidyl group from a second CDP-diacylglycerol to PG. It requires a divalent metal cation cofactor.

Proteins
Glycerol-3-phosphate dehydrogenase [NAD(+)], cytoplasmic (GPD1, P21695); 1-Acyl-sn-glycerol-3-phosphate acyltransferase epsilon (AGPAT5, Q9NUQ2); Phosphatidate cytidylyltransferase 2 (CDS2, O95674); CDP-diacylglycerol--glycerol-3-phosphate 3-phosphatidyltransferase, mitochondrial (PGS1, Q32NB8); Phosphatidylglycerophosphatase and protein-tyrosine phosphatase 1 (PTPMT1, Q8WUK0); Cardiolipin synthase (CRLS1, Q9UJA2); Glycerol-3-phosphate acyltransferase

Genes in the diagram
GPAM

Metabolites
Anteisotridecanoyl-CoA; CDP-DG(i-18:0/a-21:0); Coenzyme A; Cytidine monophosphate; Cytidine triphosphate; Dihydroxyacetone phosphate; Glycerol 3-phosphate; Hydrogen Ion; LysoPA(a-13:0/0:0); NAD; NADH; PG(16:0/16:0); Phosphate; Pyrophosphate; Tetradecanoyl-CoA ; Water

Reactions among these elements
1. Dihydroxyacetone phosphate + NADH => Glycerol 3-phosphate + NAD; catalysed by Glycerol-3-phosphate dehydrogenase [NAD(+)], cytoplasmic (GPD1)
2. Anteisotridecanoyl-CoA + Glycerol 3-phosphate => Coenzyme A + LysoPA(a-13:0/0:0); catalysed by Glycerol-3-phosphate acyltransferase (GPAM)

References
PMID 16678169, PMID 21173190, PMID 22409430, PMID 16460752, PMID 24549054, PMID 7772607, PMID 14702039, PMID 17974005